One subsystem of E. coli iJR904 (bioasp/meneco-pp), a genome-scale metabolic model of an organism or community that the file does not name: 10 reactions.
The model file names no subsystems; reactions are grouped by the subsystem or pathway that their identifiers have in BiGG, VMH, KEGG or MetaCyc, so a group may be only a fragment of its pathway.

1. Glucose 6-phosphate dehydrogenase, EC 1.1.1.363, 1.1.1.49
   D-Glucose 6-phosphate + Nicotinamide adenine dinucleotide phosphate ⇌ H+ + Nicotinamide adenine dinucleotide phosphate - reduced + 6-phospho-D-glucono-1,5-lactone  (cytosol)

2. 6-phosphogluconolactonase, EC 3.1.1.31
   6-phospho-D-glucono-1,5-lactone + H2O → H+ + 6-Phospho-D-gluconate  (cytosol)

3. 6-phosphogluconate dehydratase, EC 4.2.1.12
   6-Phospho-D-gluconate → 2-Dehydro-3-deoxy-D-gluconate 6-phosphate + H2O  (cytosol)

4. 2-dehydro-3-deoxy-phosphogluconate aldolase, EC 4.1.2.14, 4.1.2.55
   2-Dehydro-3-deoxy-D-gluconate 6-phosphate → Pyruvate + Glyceraldehyde 3-phosphate  (cytosol)

5. Transaldolase, EC 2.2.1.2
   Glyceraldehyde 3-phosphate + Sedoheptulose 7-phosphate ⇌ D-Fructose 6-phosphate + D-Erythrose 4-phosphate  (cytosol)

6. Sedoheptulose 1,7-bisphosphate D-glyceraldehyde-3-phosphate-lyase, EC 4.1.2, 4.1.2.13
   Sedoheptulose 1,7-bisphosphate ⇌ D-Erythrose 4-phosphate + Dihydroxyacetone phosphate  (cytosol)

7. Transketolase, EC 2.2.1.1
   D-Erythrose 4-phosphate + xu5p-D ⇌ D-Fructose 6-phosphate + Glyceraldehyde 3-phosphate  (cytosol)

8. Phosphogluconate dehydrogenase, EC 1.1.1.351, 1.1.1.44
   6-Phospho-D-gluconate + Nicotinamide adenine dinucleotide phosphate → CO2 + Nicotinamide adenine dinucleotide phosphate - reduced + ru5p-D  (cytosol)

9. Ribose-5-phosphate isomerase, EC 5.3.1.6
   Alpha-D-Ribose 5-phosphate ⇌ ru5p-D  (cytosol)

10. Phosphofructokinase (s7p), EC 2.7.1, 2.7.1.11
   ATP C10H12N5O13P3 + Sedoheptulose 7-phosphate → ADP C10H12N5O10P2 + H+ + Sedoheptulose 1,7-bisphosphate  (cytosol)

Subsystem: Pentose phosphate pathway